A KEGG organism pathway
Organism: Halomonas sp. KO116 (Prokaryotes > Bacteria > other Gammaproteobacteria > Halomonas)
Derived from the reference map by orthology, which does not show that the pathway is active here.

Genes:
- KO116_04004: Polyribonucleotide nucleotidyltransferase [K00962; EC 2.7.7.8]
- KO116_02265: Crossover junction endodeoxyribonuclease ruvC [K01159; EC 3.1.21.10]
- KO116_01645: replicative DNA helicase [K02314; EC 5.6.2.3]
- KO116_01272: DNA primase [K02316; EC 2.7.7.101]
- KO116_00992: DNA polymerase I [K02335; EC 2.7.7.7]
- KO116_03777: DNA polymerase III, alpha subunit [K02337; EC 2.7.7.7]
- KO116_04298: DNA polymerase III, beta subunit [K02338; EC 2.7.7.7]
- KO116_03750: DNA polymerase III chi subunit HolC [K02339; EC 2.7.7.7]
- KO116_01940: DNA polymerase III, delta subunit [K02340; EC 2.7.7.7]
- KO116_02620: DNA polymerase III, delta prime subunit [K02341; EC 2.7.7.7]
- KO116_01096: hypothetical protein [K02342; EC 2.7.7.7]
- KO116_01285: Exonuclease RNase T and DNA polymerase III [K02342; EC 2.7.7.7]
- KO116_02144: DNA polymerase III, epsilon subunit [K02342; EC 2.7.7.7]
- KO116_02152: DNA polymerase III, epsilon subunit [K02342; EC 2.7.7.7]
- KO116_02402: DNA polymerase III, epsilon subunit [K02342; EC 2.7.7.7]
- KO116_02831: DNA polymerase III, subunits gamma and tau [K02343; EC 2.7.7.7]
- KO116_P200183: single-strand binding protein [K03111]
- KO116_02510: DNA topoisomerase III [K03169; EC 5.6.2.1]
- KO116_P100049: DNA topoisomerase [K03169; EC 5.6.2.1]
- KO116_P200216: DNA topoisomerase III [K03169; EC 5.6.2.1]
- KO116_02263: Holliday junction ATP-dependent DNA helicase ruvB [K03551; EC 5.6.2.4]
- KO116_01592: exodeoxyribonuclease V, alpha subunit [K03581; EC 3.1.11.5]
- KO116_P100048: helicase, RecD/TraA family [K03581; EC 3.1.11.5]
- KO116_01593: exodeoxyribonuclease V, beta subunit [K03582; EC 3.1.11.5]
- KO116_01595: exodeoxyribonuclease V, gamma subunit [K03583; EC 3.1.11.5]
- KO116_00790: ATP-dependent DNA helicase RecQ [K03654; EC 5.6.2.4]
- KO116_02358: ATP-dependent DNA helicase, RecQ family [K03654; EC 5.6.2.4]
- KO116_03734: ATP-dependent DNA helicase, RecQ family [K03654; EC 5.6.2.4]
- KO116_00105: ATP-dependent DNA helicase RecG [K03655; EC 5.6.2.4]
- KO116_00135: UvrD-like DNA helicase [K03657; EC 5.6.2.4]
- KO116_02616: Helicase superfamily 1 UvrD-related protein [K03657; EC 5.6.2.4]
- KO116_01057: primosomal protein N [K04066; EC 5.6.2.4]

The pathway described above: Homologous recombination - Halomonas sp. KO116
KEGG pathway hak03440
Class: Genetic Information Processing > Replication and repair
